SRR9222241.asm1 (Gibbons-Lab/2021_microbiome_course_data): Threonine and Lysine Metabolism
Organism: an organism or community that the file does not name
18 reactions and 21 genes.
The model file names no subsystems; reactions are grouped by the subsystem or pathway that their identifiers have in BiGG, VMH, KEGG or MetaCyc, so a group may be only a fragment of its pathway.

1. Aminopropanol dehydrogenase reversible, EC 1.1.1.75, 2.3.1.37
   Aminoacetone + H+ + Nicotinamide adenine dinucleotide - reduced <-> 1-Aminopropan-2-ol + Nicotinamide adenine dinucleotide  (cytosol)
   Genes: k79_26_30

2. Aspartate kinase, EC 2.7.2.4
   L-Aspartate + ATP <-> 4-Phospho-L-aspartate + ADP  (cytosol)
   Genes: k79_113_17 or k79_9_34

3. Aspartate-semialdehyde dehydrogenase, EC 1.2.1.11
   L-Aspartate 4-semialdehyde + Nicotinamide adenine dinucleotide phosphate + Phosphate <-> 4-Phospho-L-aspartate + H+ + Nicotinamide adenine dinucleotide phosphate - reduced  (cytosol)
   Genes: k79_113_16 or k79_9_35

4. L-allo-threonine dehydrogenase, EC 1.1.1.381
   L-Allo-threonine + Nicotinamide adenine dinucleotide phosphate <-> L-2-Amino-3-oxobutanoate + H+ + Nicotinamide adenine dinucleotide phosphate - reduced  (cytosol)

5. Homoserine dehydrogenase (NADPH), EC 1.1.1.3
   L-Homoserine + Nicotinamide adenine dinucleotide phosphate <-> L-Aspartate 4-semialdehyde + H+ + Nicotinamide adenine dinucleotide phosphate - reduced  (cytosol)
   Genes: k79_113_17

6. Dihydrodipicolinate synthase
   L-Aspartate 4-semialdehyde + Pyruvate -> 2,3-Dihydrodipicolinate + 2 H2O + H+  (cytosol)
   Genes: k79_113_15 or k79_92_27 or k79_9_33

7. Dihydrodipicolinate reductase (NADPH), EC 1.3.1.26
   2,3-Dihydrodipicolinate + H+ + Nicotinamide adenine dinucleotide phosphate - reduced -> Nicotinamide adenine dinucleotide phosphate + 2,3,4,5-Tetrahydrodipicolinate  (cytosol)
   Genes: k79_113_14 or k79_76_91

8. Tetrahydrodipicolinate succinylase, EC 2.3.1.117
   H2O + Succinyl-CoA + 2,3,4,5-Tetrahydrodipicolinate -> Coenzyme A + N-Succinyl-2-L-amino-6-oxoheptanedioate  (cytosol)
   Genes: k79_113_13

9. Succinyldiaminopimelate transaminase, EC 2.6.1.17
   2-Oxoglutarate + N-Succinyl-LL-2,6-diaminoheptanedioate <-> L-Glutamate + N-Succinyl-2-L-amino-6-oxoheptanedioate  (cytosol)
   Genes: k79_100_16 or k79_44_45 or k79_7_11

10. Phospho-L-threonine phosphatase (periplasmic), EC 3.1.3
   H2O + L-Threonine O-3-phosphate -> Phosphate + L-Threonine  (periplasm)
   Genes: k79_109_46

11. Succinyl-diaminopimelate desuccinylase, EC 3.5.1.18
   H2O + N-Succinyl-LL-2,6-diaminoheptanedioate -> LL-2,6-Diaminoheptanedioate + Succinate  (cytosol)

12. Diaminopimelate epimerase, EC 5.1.1.7
   LL-2,6-Diaminoheptanedioate <-> Meso-2,6-Diaminoheptanedioate  (cytosol)
   Genes: k79_97_14

13. Diaminopimelate decarboxylase, EC 4.1.1.20
   Meso-2,6-Diaminoheptanedioate + H+ -> CO2 + L-Lysine  (cytosol)
   Genes: k79_113_18

14. Lysine decarboxylase, EC 4.1.1.18
   H+ + L-Lysine -> 1,5-Diaminopentane + CO2  (cytosol)
   Genes: k79_94_28

15. L-allo-Threonine Aldolase
   L-Allo-threonine -> Acetaldehyde + Glycine  (cytosol)
   Genes: k79_18_14 or k79_88_15

16. Homoserine kinase, EC 2.7.1.39
   ATP + L-Homoserine -> ADP + H+ + O-Phospho-L-homoserine  (cytosol)

17. Threonine synthase, EC 4.2.3.1
   H2O + O-Phospho-L-homoserine -> Phosphate + L-Threonine  (cytosol)

18. Threonine aldolase, EC 4.1.2.48, 4.1.2.5
   L-Threonine -> Acetaldehyde + Glycine  (cytosol)
   Genes: k79_18_14 or k79_62_22 or k79_88_15